Path2Models BMID000000141957: Peptidoglycan biosynthesis
Organism: Simkania negevensis (strain ATCC VR-1471 / Z)
13 reactions and 18 genes.
The model assigns no subsystems; reactions are grouped by the KEGG pathway of their KEGG reaction, so a group may be only a fragment of its pathway. Arrows are two-way because the pipeline did not curate directions.

1. UDP-N-acetylmuramoyl-L-alanyl-D-glutamyl-meso-2,6-diaminoheptanedioate:D-alanyl-D-alanine ligase(ADP-forming), EC 6.3.2.10, 6.3.2.15
   H(+) + UDP-N-acetylmuramoyl-L-alanyl-D-glutamyl-6-carboxy-L-lysyl-D-alanyl-D-alanine + ADP + phosphate <-> UDP-N-acetylmuramoyl-L-alanyl-D-gamma-glutamyl-meso-2,6-diaminoheptanedioate(4-) + ATP + D-alanyl-D-alanine  (intracellular)
   Genes: SNE_A17300 or MetaCyc_GHY3_1762_MONOMER

2. UDP-N-acetylmuramoyl-L-alanyl-D-glutamyl-L-lysine:alanyl-D-alanine ligase (ADP-forming), EC 6.3.2.10
   H(+) + ADP + UDP-N-acetyl-alpha-D-muramoyl-L-alanyl-gamma-D-glutamyl-L-lysyl-D-alanyl-D-alanine + phosphate <-> ATP + D-alanyl-D-alanine + UDP-N-acetylmuramoyl-L-alanyl-D-gamma-glutamyl-L-lysine(3-)  (intracellular)
   Genes: SNE_A17300

3. D-alanine:D-alanine ligase (ADP-forming), EC 6.3.2.4
   H(+) + D-alanyl-D-alanine + ADP + phosphate <-> 2 D-alanine zwitterion + ATP  (intracellular)
   Genes: SNE_A10440 or MetaCyc_GHY3_1066_MONOMER

4. UDP-N-acetylmuramoyl-L-alanyl-D-glutamate:(L)-meso-2,6-diaminoheptanedioate gamma-ligase (ADP-forming), EC 6.3.2.13
   H(+) + UDP-N-acetylmuramoyl-L-alanyl-D-gamma-glutamyl-meso-2,6-diaminoheptanedioate(4-) + ADP + phosphate <-> ATP + meso-2,6-diaminopimelic acid dizwitterion + UDP-N-acetylmuramoyl-L-alanyl-D-glutamate(4-)  (intracellular)
   Genes: SNE_A04990 or MetaCyc_GHY3_510_MONOMER

5. UDP-N-acetylmuramoyl-L-alanine:D-glutamate ligase(ADP-forming), EC 6.3.2.9
   H(+) + ADP + phosphate + UDP-N-acetylmuramoyl-L-alanyl-D-glutamate(4-) <-> UDP-N-acetylmuramoyl-L-alaninate(3-) + ATP + D-glutamate  (intracellular)
   Genes: SNE_A17280 or MetaCyc_GHY3_1760_MONOMER

6. UDP-N-acetylmuramate:L-alanine ligase (ADP-forming), EC 6.3.2.8
   H(+) + UDP-N-acetylmuramoyl-L-alaninate(3-) + ADP + phosphate <-> ATP + L-alanine zwitterion + UDP-N-acetyl-alpha-D-muramate  (intracellular)
   Genes: SNE_A17200 or MetaCyc_GHY3_1752_MONOMER

7. UDP-N-acetylmuramate:NADP+ oxidoreductase, EC 1.1.1.158
   H(+) + NADH(2-) + UDP-N-acetyl-3-O-(1-carboxylatovinyl)-alpha-D-glucosamine <-> UDP-N-acetyl-alpha-D-muramate + NAD(+)  (intracellular)
   Genes: SNE_A13990

8. UDP-N-acetylmuramate:NADP+ oxidoreductase, EC 1.1.1.158
   H(+) + UDP-N-acetyl-3-O-(1-carboxylatovinyl)-alpha-D-glucosamine + NADPH <-> NADP(+) + UDP-N-acetyl-alpha-D-muramate  (intracellular)
   Genes: SNE_A13990 or MetaCyc_GHY3_1427_MONOMER

9. UDP-N-acetyl-D-glucosamine:N-acetyl-alpha-D-muramyl(oyl-L-Ala-gamma-D-Glu-L-Lys-D-Ala-D-Ala)-diphosphoundecaprenol 4-beta-N-acetylglucosaminlytransferase, EC 2.4.1.227
   H(+) + undecaprenyldiphosphonato-N-acetyl-(N-acetylglucosaminyl)muramoyl-L-alanyl-gamma-D-glutamyl-L-lysyl-D-alanyl-D-alanine + UDP <-> undecaprenyldiphosphonato-N-acetylmuramoyl-L-alanyl-D-gamma-glutamyl-L-lysyl-D-alanyl-D-alanine + UDP-N-acetyl-alpha-D-glucosamine(2-)  (intracellular)
   Genes: SNE_A17250 or MetaCyc_GHY3_1757_MONOMER

10. UDPMurAc(oyl-L-Ala-D-gamma-Glu-L-Lys-D-Ala-D-Ala):undecaprenyl-phosphate phospho-N-acetylmuramoyl-pentapeptide-transferase, EC 2.7.8.13
   undecaprenyldiphosphonato-N-acetylmuramoyl-L-alanyl-D-gamma-glutamyl-L-lysyl-D-alanyl-D-alanine + UMP(2-) <-> UDP-N-acetyl-alpha-D-muramoyl-L-alanyl-gamma-D-glutamyl-L-lysyl-D-alanyl-D-alanine + ditrans,octacis-undecaprenyl phosphate  (intracellular)
   Genes: SNE_A17290

11. UDP-N-acetylmuramoyl-L-alanyl-gamma-D-glutamyl-meso-2,6-diaminopimeloyl-D-alanyl-D-alanine:undecaprenyl-phosphate phospho-N-acetylmuramoyl-pentapeptide-transferase, EC 2.7.8.13
   UDP-N-acetylmuramoyl-L-alanyl-D-glutamyl-6-carboxy-L-lysyl-D-alanyl-D-alanine + ditrans,octacis-undecaprenyl phosphate <-> N-acetylmuramoyl-L-alanyl-D-glutamyl-meso-2,6-diaminopimelyl-D-alanyl-D-alanine-diphosphoundecaprenol + UMP(2-)  (intracellular)
   Genes: SNE_A17290 or MetaCyc_GHY3_1761_MONOMER

12. UDP-N-acetyl-D-glucosamine:undecaprenyl-diphospho-N-acetylmuramoyl-L-alanyl-gamma-D-glutamyl-meso-2,6-diaminopimeloyl-D-alanyl-D-alanine 4-beta-N-acetylglucosaminlytransferase, EC 2.4.1.227
   H(+) + N-acetylmuramoyl-L-alanyl-D-glutamyl-meso-2,6-diaminopimelyl-D-alanyl-D-alanine-diphosphoundecaprenyl-N-acetylglucosamine + UDP <-> N-acetylmuramoyl-L-alanyl-D-glutamyl-meso-2,6-diaminopimelyl-D-alanyl-D-alanine-diphosphoundecaprenol + UDP-N-acetyl-alpha-D-glucosamine(2-)  (intracellular)
   Genes: SNE_A17250 or MetaCyc_GHY3_1757_MONOMER

13. Phosphoenolpyruvate:UDP-N-acetyl-D-glucosamine 1-carboxyvinyl-transferase, EC 2.5.1.7
   UDP-N-acetyl-alpha-D-glucosamine(2-) + phosphoenolpyruvate <-> UDP-N-acetyl-3-O-(1-carboxylatovinyl)-alpha-D-glucosamine + phosphate  (intracellular)
   Genes: SNE_A22000 or MetaCyc_GHY3_2241_MONOMER